Cell wall biosynthesis in Enterococcus faecium VAN 476
Subsystem of AGORA2 Enterococcus faecium VAN 476, a genome-scale metabolic model of Enterococcus faecium VAN 476, version 2.01. It holds 57 reactions and 26 genes.

1. CDP-glycerol polyglycerophosphate glycerophosphotransferase
   N-Acetyl-beta-D-mannosaminyl-1,4-N-acetyl-D- glucosaminyldiphosphoundecaprenol + 45 CDPglycerol <-> 45 CMP + 45 H+ + Prenol-45n teichoic acid  (cytosol)

2. D-alanine-polyphosphoribitol ligase
   45 D-alanine + 45 ATP + Prenol-45n teichoic acid -> 45 AMP + 45 H2O + 45 Diphosphate + Prenol-45n teichoic acid-alanine substituted  (cytosol)
   Genes: WOY_RS15320 and WOY_RS15325 and (WOY_RS15335 or WOY_RS15330) and WOY_RS15315

3. Teichoic acid D-alanine substituted export
   Peptidoglycan polymer (n-1 subunits) + Prenol-45n teichoic acid-alanine substituted <-> glycerol teichoic acid (n=45), linked, D-ala substituted + Undecaprenyl phosphate  (cytosol)
   Genes: (WOY_RS14905 or WOY_RS14135) and WOY_RS14910

4. UDP-N-acetylglucosamine:undecaprenylphosphate N-acetylglucosamine -1-phosphate transferase, EC 2.7.8.33
   UDP-N-acetyl-alpha-D-glucosamine(2-) + Undecaprenyl phosphate -> UMP + Undecaprenyl diphospho N-acetyl-glucosamine  (cytosol)
   Genes: WOY_RS14960

5. Minor teichoic acid synthesis (n=30)
   H2O + 30 UDP-N-acetyl-D-galactosamine(2-) + 30 UDPglucose <-> minor teichoic acid (acetylgalactosamine glucose phosphate, n=30) + 30 UDP + 30 UMP  (cytosol)

6. phospho-N-acetylmuramoyl-pentapeptide-transferase (gamma-glutamate), EC 2.7.8.13
   UDP-N-acetylmuramoyl-L-alanyl-gamma-D-glutamyl-L-lysyl-D-alanyl-D-alanine + Undecaprenyl phosphate -> Undecaprenyl-diphospho-N-acetylmuramoyl-L-alanyl-gamma-D-glutamyl-L-lysyl-D-alanyl-D-alanine + UMP  (cytosol)
   Genes: WOY_RS15120

7. UDP-N-acetylglucosamine-N-acetylmuramyl-(pentapeptide)pyrophosphoryl-undecaprenol N-acetylglucosamine transferase, EC 2.4.1.227
   Undecaprenyl-diphospho-N-acetylmuramoyl-L-alanyl-gamma-D-glutamyl-L-lysyl-D-alanyl-D-alanine + UDP-N-acetyl-alpha-D-glucosamine(2-) -> H+ + Undecaprenyl-diphospho-N-acetylmuramoyl-(N-acetylglucosamine)-L-alanyl-gamma-D-glutamyl-L-lysyl-D-alanyl-D-alanine + UDP  (cytosol)
   Genes: WOY_RS15110

8. glutamine synthetase (uaaGgla), EC 6.3.1.2
   ATP + Ammonium + Undecaprenyl-diphospho-N-acetylmuramoyl-(N-acetylglucosamine)-L-alanyl-gamma-D-glutamyl-L-lysyl-D-alanyl-D-alanine -> ADP + H+ + phosphate + Undecaprenyl-diphospho-N-acetylmuramoyl-(N-acetylglucosamine)-L-alanyl-D-isoglutaminyl-L-lysyl-D-alanyl-D-alanine  (cytosol)
   Genes: WOY_RS15510

9. phospho-N-acetylmuramoyl-pentapeptide-transferase (meso-2,6-diaminopimelate), EC 2.7.8.13
   Undecaprenyl phosphate + UDP-N-acetylmuramoyl-L-alanyl-D-glutamyl-meso-2,6-diaminopimeloyl-D-alanyl-D-alanine -> Undecaprenyl-diphospho-N-acetylmuramoyl-L-alanyl-D-glutamyl-meso-2,6-diaminopimeloyl-D-alanyl-D-alanine + UMP  (cytosol)
   Genes: WOY_RS15120

10. UDP-N-acetylglucosamine-N-acetylmuramyl-(pentapeptide)pyrophosphoryl-undecaprenol N-acetylglucosamine transferase, EC 2.4.1.227
   UDP-N-acetyl-alpha-D-glucosamine(2-) + Undecaprenyl-diphospho-N-acetylmuramoyl-L-alanyl-D-glutamyl-meso-2,6-diaminopimeloyl-D-alanyl-D-alanine -> H+ + Undecaprenyl-diphospho-N-acetylmuramoyl-(N-acetylglucosamine)-L-ala-D-glu-meso-2,6-diaminopimeloyl-D-ala-D-ala + UDP  (cytosol)
   Genes: WOY_RS15110

11. glutamine synthetase (uaagmda), EC 6.3.1.2
   ATP + Ammonium + Undecaprenyl-diphospho-N-acetylmuramoyl-(N-acetylglucosamine)-L-ala-D-glu-meso-2,6-diaminopimeloyl-D-ala-D-ala -> ADP + H+ + phosphate + Undecaprenyl-diphospho-N-acetylmuramoyl-(N-acetylglucosamine)-L-alanyl-D-glutaminyl-meso-2,6-diaminopimeloyl-D-alanyl-D-alanine  (cytosol)
   Genes: WOY_RS15510

12. Peptidoglycan subunit synthesis
   Peptidoglycan polymer (n-1 subunits) + H+ + Undecaprenyl-diphospho-N-acetylmuramoyl-(N-acetylglucosamine)-L-ala-D-glu-meso-2,6-diaminopimeloyl-D-ala-D-ala -> Peptidoglycan polymer (n subunits) + CO2 + Undecaprenyl diphosphate  (cytosol)
   Genes: WOY_RS13055 or WOY_RS11260 or WOY_RS08090

13. undecaprenyl-diphosphatase, EC 3.6.1.27
   H2O + Undecaprenyl diphosphate -> H+ + phosphate + Undecaprenyl phosphate  (cytosol)
   Genes: WOY_RS11600

14. Teichoic acid glucose substituted export
   Peptidoglycan polymer (n-1 subunits) + Prenol-45n teichoic acid-glucose substituted <-> glycerol teichoic acid (n=45), linked, glucose substituted + Undecaprenyl phosphate  (cytosol)
   Genes: WOY_RS14910 and (WOY_RS14135 or WOY_RS14905)

15. Teichoic acid unsubstituted export
   Peptidoglycan polymer (n-1 subunits) + Prenol-45n teichoic acid <-> glycerol teichoic acid (n=45), linked, unsubstituted + Undecaprenyl phosphate  (cytosol)
   Genes: WOY_RS14910 and (WOY_RS14135 or WOY_RS14905)

16. Polyglycerol-phosphate alpha-glucosyltransferase
   Prenol-45n teichoic acid + 45 UDPglucose <-> 45 H+ + Prenol-45n teichoic acid-glucose substituted + 45 UDP  (cytosol)

17. glucosamine-1-phosphate N-acetyltransferase, EC 2.3.1.157
   Acetyl-CoA + D-Glucosamine 1-phosphate -> N-Acetyl-D-glucosamine 1-phosphate + CoA + H+  (cytosol)
   Genes: 1169278.3.40_5_4.peg

18. glutamine synthetase (uaaAgld), EC 6.3.1.2
   ATP + Ammonium + Undecaprenyl-diphospho-N-acetylmuramoyl-(N-acetylglucosamine)-L-alanyl-D-glutamyl-L-lysyl-D-alanyl-D-alanine -> ADP + H+ + phosphate + Undecaprenyl-diphospho-N-acetylmuramoyl-(N-acetylglucosamine)-L-alanyl-D-glutaminyl-L-lysyl-D-alanyl-D-alanine  (cytosol)
   Genes: WOY_RS15510

19. Hexadecanoyl(palmitoyl)-glycerol-3-phosphate O-acyltransferase
   Glycerol 3-phosphate + fa6coa,Iso-C16:0 CoA Isohexadecanoyl-CoA <-> 1-hexadecanoyl-sn-glycerol 3-phosphate + CoA  (cytosol)
   Genes: WOY_RS12105 and WOY_RS04650

20. isoheptadecanoyl-UDP-glucosyltransferase (monoglucosyl)
   1,2-Diisoheptadecanoyl-sn-glycerol + UDPglucose <-> H+ + Monoglucosyl-1,2 diisoheptadecanoylglycerol + UDP  (cytosol)

21. isoheptadecanoyl-UDP-glucosyltransferase (diglucosyl)
   Monoglucosyl-1,2 diisoheptadecanoylglycerol + UDPglucose <-> Diglucosyl-1,2 diisoheptadecanoylglycerol + H+ + UDP  (cytosol)

22. isoheptadecanoyl-lipoteichoic acid synthesis (n=24), linked, unsubstituted, EC 2.7.8.12
   24 CDPglycerol + Diglucosyl-1,2 diisoheptadecanoylglycerol <-> 24 CMP + 24 H+ + Isoheptadecanoyllipoteichoic acid (n=24), linked, unsubstituted  (cytosol)

23. Isoheptadecanoyl-lipoteichoic acid synthesis n=24 linked glucose substituted
   Isoheptadecanoyllipoteichoic acid (n=24), linked, unsubstituted + 24 UDPglucose <-> 24 H+ + Isoheptadecanoyllipoteichoic acid (n=24), linked, glucose substituted + 24 UDP  (cytosol)

24. Isoheptadecanoyl-lipoteichoic acid synthesis n=24 unlinked D-alanine substituted
   24 D-alanine + 24 ATP + Isoheptadecanoyllipoteichoic acid (n=24), linked, unsubstituted -> 24 AMP + 24 H2O + Isoheptadecanoyllipoteichoic acid (n=24), linked, D-alanine substituted + 24 Diphosphate  (cytosol)
   Genes: WOY_RS15315

25. isoheptadecanoyl-lipoteichoic acid synthesis (n=24), linked, N-acetylglucosamine substituted, EC 2.7.8.-
   Isoheptadecanoyllipoteichoic acid (n=24), linked, unsubstituted + 24 UDP-N-acetyl-alpha-D-glucosamine(2-) <-> 24 H+ + Isoheptadecanoyllipoteichoic acid (n=24), linked, N-acetyl-D-glucosamine + 24 UDP  (cytosol)
   Genes: WOY_RS14960

26. phosphoglucosamine mutase, EC 5.4.2.10
   D-Glucosamine 1-phosphate <-> D-Glucosamine 6-phosphate  (cytosol)
   Genes: 1169278.3.1229_3.peg or 1169278.3.629_3.peg

27. Stearoyl-glycerol-3-phosphate O-acyltransferase
   Glycerol 3-phosphate + Stearoyl-CoA (n-C18:0CoA) -> 1-octadecanoyl-sn-glycerol 3-phosphate + CoA  (cytosol)
   Genes: WOY_RS04650 and WOY_RS12105

28. Stearoyl-UDP-glucosyltransferase monoglucosyl
   1,2-Diacyl-sn-glycerol (dioctadecanoyl, n-C18:0) + UDPglucose -> H+ + Monoglucosyl-1,2 distearoylglycerol + UDP  (cytosol)

29. Stearoyl-UDP-glucosyltransferase diglucosyl
   Monoglucosyl-1,2 distearoylglycerol + UDPglucose -> Diglucosyl-1,2 distearoylglycerol + H+ + UDP  (cytosol)

30. stearoyl-lipoteichoic acid synthesis (n=24), linked, unsubstituted, EC 2.7.8.12
   24 CDPglycerol + Diglucosyl-1,2 distearoylglycerol <-> 24 CMP + 24 H+ + Stearoyllipoteichoic acid (n=24), linked, unsubstituted  (cytosol)

31. Stearoyl-lipoteichoic acsd synthesis n=24 linked glucose substituted
   Stearoyllipoteichoic acid (n=24), linked, unsubstituted + 24 UDPglucose <-> 24 H+ + Stearoyllipoteichoic acid (n=24), linked, glucose substituted + 24 UDP  (cytosol)

32. Stearoyl-lipoteichoic acid synthesis n=24 unlinked D-alanine substituted
   24 D-alanine + 24 ATP + Stearoyllipoteichoic acid (n=24), linked, unsubstituted -> 24 AMP + 24 H2O + 24 Diphosphate + Stearoyllipoteichoic acid (n=24), linked, D-alanine substituted  (cytosol)
   Genes: WOY_RS15315

33. stearoyl-lipoteichoic acid synthesis (n=24), linked, N-acetylglucosamine substituted, EC 2.7.8.-
   Stearoyllipoteichoic acid (n=24), linked, unsubstituted + 24 UDP-N-acetyl-alpha-D-glucosamine(2-) <-> 24 H+ + Stearoyllipoteichoic acid (n=24), linked, N-acetyl-D-glucosamine + 24 UDP  (cytosol)
   Genes: WOY_RS14960

34. Tetradecanoyl-CoA(myristoyl)-glycerol-3-phosphate O-acyltransferase
   Glycerol 3-phosphate + Tetradecanoyl-CoA (n-C14:0CoA) <-> 1-tetradecanoyl-sn-glycerol 3-phosphate + CoA  (cytosol)
   Genes: WOY_RS04650 and WOY_RS12105

35. DTDP-4-Dehydrorhamnose 3, 5-Epimerase, EC 5.1.3.13
   dTDP-4-dehydro-6-deoxy-alpha-D-glucose(2-) -> dTDP-4-dehydro-6-deoxy-L-mannose(2-)  (cytosol)
   Genes: WOY_RS14935

36. anteisoheptadecanoyl-lipoteichoic acid synthesis (n=24), linked, unsubstituted, EC 2.7.8.12
   24 CDPglycerol + Diglucosyl-1,2 dianteisoheptadecanoylglycerol <-> Anteisoheptadecanoyllipoteichoic acid (n=24), linked, unsubstituted + 24 CMP + 24 H+  (cytosol)

37. Anteisoheptadecanoyl-lipoteichoic acid synthesis n=24 linked glucose substituted
   Anteisoheptadecanoyllipoteichoic acid (n=24), linked, unsubstituted + 24 UDPglucose <-> Anteisoheptadecanoyllipoteichoic acid (n=24), linked, glucose substituted + 24 H+ + 24 UDP  (cytosol)

38. Anteisoheptadecanoyl-lipoteichoic acid synthesis n=24 unlinked D-alanine substituted
   Anteisoheptadecanoyllipoteichoic acid (n=24), linked, unsubstituted + 24 D-alanine + 24 ATP -> Anteisoheptadecanoyllipoteichoic acid (n=24), linked, D-alanine substituted + 24 AMP + 24 H2O + 24 Diphosphate  (cytosol)
   Genes: WOY_RS15315

39. anteisoheptadecanoyl-lipoteichoic acid synthesis (n=24), linked, N-acetylglucosamine substituted, EC 2.7.8.-
   Anteisoheptadecanoyllipoteichoic acid (n=24), linked, unsubstituted + 24 UDP-N-acetyl-alpha-D-glucosamine(2-) <-> Anteisoheptadecanoyllipoteichoic acid (n=24), linked, N-acetyl-D-glucosamine + 24 H+ + 24 UDP  (cytosol)
   Genes: WOY_RS14960

40. Myristoyl-lipoteichoic acid synthesis n=24 unlinked D-alanine substituted
   24 D-alanine + 24 ATP + Myristoyllipoteichoic acid (n=24), linked, unsubstituted -> 24 AMP + 24 H2O + Myristoyllipoteichoic acid (n=24), linked, D-alanine substituted + 24 Diphosphate  (cytosol)
   Genes: WOY_RS15315

41. Palmitoyl-lipoteichoic acid synthesis n=24 unlinked D-alanine substituted
   24 D-alanine + 24 ATP + Palmitoyllipoteichoic acid (n=24), linked, unsubstituted -> 24 AMP + 24 H2O + Palmitoyllipoteichoic acid (n=24), linked, D-alanine substituted + 24 Diphosphate  (cytosol)
   Genes: WOY_RS15315

42. Anteisopentadecanoyl-lipoteichoic acid synthesis n=24 unlinked D-alanine substituted
   Anteisopentadecanoyllipoteichoic acid (n=24), linked, unsubstituted + 24 D-alanine + 24 ATP -> Anteisopentadecanoyllipoteichoic acid (n=24), linked, D-alanine substituted + 24 AMP + 24 H2O + 24 Diphosphate  (cytosol)
   Genes: WOY_RS15315

43. Isotetradecanoyl-lipoteichoic acid synthesis n=24 unlinked D-alanine substituted
   24 D-alanine + 24 ATP + Isotetradecanoyllipoteichoic acid (n=24), linked, unsubstituted -> 24 AMP + 24 H2O + Isotetradecanoyllipoteichoic acid (n=24), linked, D-alanine substituted + 24 Diphosphate  (cytosol)
   Genes: WOY_RS15315

44. Isopentadecanoyl-lipoteichoic acid synthesis n=24 unlinked D-alanine substituted
   24 D-alanine + 24 ATP + Isopentadecanoyllipoteichoic acid (n=24), linked, unsubstituted -> 24 AMP + 24 H2O + Isopentadecanoyllipoteichoic acid (n=24), linked, D-alanine substituted + 24 Diphosphate  (cytosol)
   Genes: WOY_RS15315

45. Isohexadecanoyl-lipoteichoic acid synthesis n=24 unlinked D-alanine substituted
   24 D-alanine + 24 ATP + Isohexadecanoyllipoteichoic acid (n=24), linked, unsubstituted -> 24 AMP + 24 H2O + Isohexadecanoyllipoteichoic acid (n=24), linked, D-alanine substituted + 24 Diphosphate  (cytosol)
   Genes: WOY_RS15315

46. myristoyl-lipoteichoic acid synthesis (n=24), linked, N-acetylglucosamine substituted, EC 2.7.8.-
   Myristoyllipoteichoic acid (n=24), linked, unsubstituted + 24 UDP-N-acetyl-alpha-D-glucosamine(2-) <-> 24 H+ + Myristoyllipoteichoic acid (n=24), linked, N-acetyl-D-glucosamine + 24 UDP  (cytosol)
   Genes: WOY_RS14960

47. palmitoyl-lipoteichoic acid synthesis (n=24), linked, N-acetylglucosamine substituted, EC 2.7.8.-
   Palmitoyllipoteichoic acid (n=24), linked, unsubstituted + 24 UDP-N-acetyl-alpha-D-glucosamine(2-) <-> 24 H+ + Palmitoyllipoteichoic acid (n=24), linked, N-acetyl-D-glucosamine + 24 UDP  (cytosol)
   Genes: WOY_RS14960

48. anteisopentadecanoyl-lipoteichoic acid synthesis (n=24), linked, N-acetylglucosamine substituted, EC 2.7.8.-
   Anteisopentadecanoyllipoteichoic acid (n=24), linked, unsubstituted + 24 UDP-N-acetyl-alpha-D-glucosamine(2-) <-> Anteisopentadecanoyllipoteichoic acid (n=24), linked, N-acetyl-D-glucosamine + 24 H+ + 24 UDP  (cytosol)
   Genes: WOY_RS14960

49. isotetradecanoyl-lipoteichoic acid synthesis (n=24), linked, N-acetylglucosamine substituted, EC 2.7.8.-
   Isotetradecanoyllipoteichoic acid (n=24), linked, unsubstituted + 24 UDP-N-acetyl-alpha-D-glucosamine(2-) <-> 24 H+ + Isotetradecanoyllipoteichoic acid (n=24), linked, N-acetyl-D-glucosamine + 24 UDP  (cytosol)
   Genes: WOY_RS14960

50. isopentadecanoyl-lipoteichoic acid synthesis (n=24), linked, N-acetylglucosamine substituted, EC 2.7.8.-
   Isopentadecanoyllipoteichoic acid (n=24), linked, unsubstituted + 24 UDP-N-acetyl-alpha-D-glucosamine(2-) <-> 24 H+ + Isopentadecanoyllipoteichoic acid (n=24), linked, N-acetyl-D-glucosamine + 24 UDP  (cytosol)
   Genes: WOY_RS14960

51. isohexadecanoyl-lipoteichoic acid synthesis (n=24), linked, N-acetylglucosamine substituted, EC 2.7.8.-
   Isohexadecanoyllipoteichoic acid (n=24), linked, unsubstituted + 24 UDP-N-acetyl-alpha-D-glucosamine(2-) <-> 24 H+ + Isohexadecanoyllipoteichoic acid (n=24), linked, N-acetyl-D-glucosamine + 24 UDP  (cytosol)
   Genes: WOY_RS14960

52. UDP-N-acetylenolpyruvoylglucosamine reductase, EC 1.1.1.158
   H+ + NADPH + UDP-N-acetyl-3-O-(1-carboxyvinyl)-D-glucosamine -> NADP+ + UDP-N-acetylmuramate  (cytosol)
   Genes: WOY_RS07305

53. UDP-N-acetylmuramoyl-L-alanine synthetase, EC 6.3.2.8
   L-alanine + ATP + UDP-N-acetylmuramate -> ADP + H+ + phosphate + UDP-N-acetylmuramoyl-L-alanine  (cytosol)
   Genes: WOY_RS09685

54. UDP-N-acetylmuramoyl-L-alanyl-D-glutamate synthetase, EC 6.3.2.9
   ATP + D-Glutamate + UDP-N-acetylmuramoyl-L-alanine -> ADP + H+ + phosphate + UDP-N-acetylmuramoyl-L-alanyl-D-glutamate  (cytosol)
   Genes: WOY_RS15115

55. UDP-N-acetylmuramoyl-L-alanyl-D-glutamyl-meso-2,6-diaminopimelate synthetase, EC 6.3.2.13
   meso-2,6-Diaminoheptanedioate + ATP + UDP-N-acetylmuramoyl-L-alanyl-D-glutamate -> ADP + H+ + phosphate + UDP-N-acetylmuramoyl-L-alanyl-D-gamma-glutamyl-meso-2,6-diaminopimelate  (cytosol)

56. UDP-N-acetylmuramoyl-L-alanyl-D-glutamyl-meso-2,6-diaminopimeloyl-D-alanyl-D-alanine synthetase, EC 6.3.2.15
   D-Alanyl-D-alanine + ATP + UDP-N-acetylmuramoyl-L-alanyl-D-gamma-glutamyl-meso-2,6-diaminopimelate -> ADP + H+ + phosphate + UDP-N-acetylmuramoyl-L-alanyl-D-glutamyl-meso-2,6-diaminopimeloyl-D-alanyl-D-alanine  (cytosol)

57. Undecaprenyl diphosphate synthase, EC 2.5.1.31
   Farnesyl diphosphate + 8 Isopentenyl diphosphate -> 8 Diphosphate + Undecaprenyl diphosphate  (cytosol)
   Genes: WOY_RS09110